Cysteine and methionine metabolism - Pseudomonas aeruginosa PAO1
KEGG pathway pae00270
Organism: Pseudomonas aeruginosa PAO1 (Prokaryotes > Bacteria > other Gammaproteobacteria > Pseudomonas)
The steps and any description are KEGG's general ones. This genome's genes are matched to them by orthology.
Class: Metabolism > Amino acid metabolism

Cysteine and methionine are sulfur-containing amino acids. Cysteine is synthesized from serine through different pathways in different organism groups. In bacteria and plants, cysteine is converted from serine (via acetylserine) by transfer of hydrogen sulfide. In animals, methionine-derived homocysteine is used as sulfur source and its condensation product with serine (cystathionine) is converted to cysteine. Cysteine is metabolized to pyruvate in multiple routes. Methionine is an essential amino acid, which animals cannot synthesize. In bacteria and plants, methionine is synthesized from aspartate. S-Adenosylmethionine (SAM), synthesized from methionine and ATP, is a methyl group donor in many important transfer reactions including DNA methylation for regulation of gene expression. SAM may also be used to regenerate methionine in the methionine salvage pathway.

Methionine salvage pathway (module M00034, complete in this genome)
(1) L-Methionine => S-Adenosyl-L-methionine. Orthophosphate + Diphosphate + S-Adenosyl-L-methionine <=> ATP + L-Methionine + H2O (R00177, EC 2.5.1.6). Catalysed by S-adenosylmethionine synthetase: metK (PA0546).
(2) S-Adenosyl-L-methionine => S-Adenosylmethioninamine. S-Adenosyl-L-methionine + H+ <=> S-Adenosylmethioninamine + CO2 (R00178, EC 4.1.1.50). Catalysed by S-adenosylmethionine decarboxylase: speD (PA0654), PA4773.
(3) S-Adenosylmethioninamine => 5'-Methylthioadenosine. S-Adenosylmethioninamine + Putrescine <=> 5'-Methylthioadenosine + Spermidine (R01920, EC 2.5.1.16). Catalysed by spermidine synthase: speE (PA1687), PA4774.
(4) 5'-Methylthioadenosine => 5-Methylthio-D-ribose. Reaction R01401. No gene is listed for this step.
(5) 5-Methylthio-D-ribose => S-Methyl-5-thio-D-ribose 1-phosphate. Reaction R04143. No gene is listed for this step.
* Alternative to steps 4-5: 5'-Methylthioadenosine => S-Methyl-5-thio-D-ribose 1-phosphate. 5'-Methylthioadenosine + Orthophosphate <=> Adenine + S-Methyl-5-thio-D-ribose 1-phosphate (R01402, EC 2.4.2.28). Catalysed by purine-nucleoside/S-methyl-5'-thioadenosine phosphorylase / adenosine deaminase: PA1469, PA4543.
(6) S-Methyl-5-thio-D-ribose 1-phosphate <=> S-Methyl-5-thio-D-ribulose 1-phosphate (R04420, EC 5.3.1.23). Catalysed by methylthioribose-1-phosphate isomerase: PA3169.
(7) S-Methyl-5-thio-D-ribulose 1-phosphate => 2,3-Diketo-5-methylthiopentyl-1-phosphate. S-Methyl-5-thio-D-ribulose 1-phosphate <=> 2,3-Diketo-5-methylthiopentyl-1-phosphate + H2O (R07392, EC 4.2.1.109). Catalysed by methylthioribulose-1-phosphate dehydratase: PA1683.
(8) 2,3-Diketo-5-methylthiopentyl-1-phosphate => 2-Hydroxy-3-keto-5-methylthiopentenyl-1-phosphate. Reaction R07393. No gene is listed for this step.
(9) 2-Hydroxy-3-keto-5-methylthiopentenyl-1-phosphate => 1,2-Dihydroxy-5-(methylthio)pent-1-en-3-one. Reaction R07394. No gene is listed for this step.
* Alternative to steps 8-9: 2,3-Diketo-5-methylthiopentyl-1-phosphate => 1,2-Dihydroxy-5-(methylthio)pent-1-en-3-one. 2,3-Diketo-5-methylthiopentyl-1-phosphate + H2O <=> 1,2-Dihydroxy-5-(methylthio)pent-1-en-3-one + Orthophosphate (R07395, EC 3.1.3.77). Catalysed by enolase-phosphatase E1: masA (PA1685).
(10) 1,2-Dihydroxy-5-(methylthio)pent-1-en-3-one => 4-Methylthio-2-oxobutanoic acid. 1,2-Dihydroxy-5-(methylthio)pent-1-en-3-one + Oxygen <=> 4-Methylthio-2-oxobutanoic acid + Formate (R07364, EC 1.13.11.54). Catalysed by 1,2-dihydroxy-3-keto-5-methylthiopentene dioxygenase: PA1684.
(11) 4-Methylthio-2-oxobutanoic acid => L-Methionine. 4-Methylthio-2-oxobutanoic acid + L-Glutamate <=> L-Methionine + 2-Oxoglutarate (R07396, EC 2.6.1.57). Catalysed by aromatic-amino-acid transaminase: PA3139, phhC (PA0870).

Cysteine biosynthesis, serine => cysteine (module M00021, complete in this genome)
(1) L-Serine <=> O-Acetyl-L-serine. L-Serine + Acetyl-CoA <=> O-Acetyl-L-serine + CoA (R00586, EC 2.3.1.30). Catalysed by serine O-acetyltransferase: cysE (PA3816), PA2105.
(2) O-Acetyl-L-serine + Hydrogen sulfide => L-Cysteine. O-Acetyl-L-serine + Hydrogen sulfide <=> L-Cysteine + Acetate (R00897, EC 2.5.1.47). Catalysed by cysteine synthase: PA1061, PA2104, cysK (PA2709).

Cysteine biosynthesis, homocysteine + serine => cysteine (module M00338, complete in this genome)
(1) L-Serine + L-Homocysteine => L-Cystathionine. L-Serine + L-Homocysteine <=> L-Cystathionine + H2O (R01290, EC 4.2.1.22). Catalysed by cystathionine beta-synthase: PA0399.
(2) L-Cystathionine <=> L-Cysteine. L-Cystathionine + H2O <=> L-Cysteine + Ammonia + 2-Oxobutanoate (R01001, EC 4.4.1.1). Catalysed by cystathionine gamma-lyase: PA0400.

Methionine biosynthesis, aspartate => homoserine => methionine (module M00017, partly present)
(1) L-Aspartate => 4-Phospho-L-aspartate. ATP + L-Aspartate <=> ADP + 4-Phospho-L-aspartate (R00480, EC 2.7.2.4). Catalysed by aspartate kinase: lysC (PA0904).
(2) 4-Phospho-L-aspartate => L-Aspartate 4-semialdehyde. L-Aspartate 4-semialdehyde + Orthophosphate + NADP+ <=> 4-Phospho-L-aspartate + NADPH + H+ (R02291, EC 1.2.1.11). Catalysed by aspartate-semialdehyde dehydrogenase: asd (PA3117).
(3) L-Aspartate 4-semialdehyde <=> L-Homoserine. L-Homoserine + NAD+ <=> L-Aspartate 4-semialdehyde + NADH + H+ (R01773, EC 1.1.1.3). Catalysed by homoserine dehydrogenase: hom (PA3736). Alternatively: L-Homoserine + NADP+ <=> L-Aspartate 4-semialdehyde + NADPH + H+ (R01775, EC 1.1.1.3). Catalysed by homoserine dehydrogenase: hom.
(4) L-Homoserine <=> O-Succinyl-L-homoserine. Succinyl-CoA + L-Homoserine <=> CoA + O-Succinyl-L-homoserine (R01777, EC 2.3.1.46). Catalysed by homoserine O-acetyltransferase/O-succinyltransferase: metX (PA0390).
(5) O-Succinyl-L-homoserine => L-Cystathionine. Reaction R03260. No gene is listed for this step.
(6) From the product of step 3: L-Homoserine => O-Phospho-L-homoserine. Reaction R01771. No gene is listed for this step.
(7) O-Phospho-L-homoserine => L-Cystathionine. Reaction R13363. No gene is listed for this step.
(8) L-Cystathionine => L-Homocysteine. Reaction R01286. No gene is listed for this step.
(9) L-Homocysteine => L-Methionine. 5-Methyltetrahydrofolate + L-Homocysteine <=> Tetrahydrofolate + L-Methionine (R00946, EC 2.1.1.13). Catalysed by 5-methyltetrahydrofolate--homocysteine methyltransferase: metH (PA1843). Alternatively: 5-Methyltetrahydropteroyltri-L-glutamate + L-Homocysteine <=> Tetrahydropteroyltri-L-glutamate + L-Methionine (R04405, EC 2.1.1.14). Catalysed by 5-methyltetrahydropteroyltriglutamate--homocysteine methyltransferase: metE (PA1927).

Further reactions
* S-Adenosyl-L-homocysteine => L-Homocysteine. S-Adenosyl-L-homocysteine + H2O <=> Adenosine + L-Homocysteine (R00192, EC 3.13.2.1). Catalysed by adenosylhomocysteinase: sahH (PA0432).
* Methanethiol => L-Methionine. O-Acetyl-L-homoserine + Methanethiol <=> L-Methionine + Acetate (R00651, EC 2.5.1.49). Catalysed by O-acetylhomoserine (thiol)-lyase: metY (PA5025).
* 5'-Methylthioadenosine => 5'-S-Methyl-5'-thioinosine. 5'-Methylthioadenosine + H2O <=> 5'-S-Methyl-5'-thioinosine + Ammonia (R09660, EC 3.5.4.31). Catalysed by 5-methylthioadenosine/S-adenosylhomocysteine deaminase: PA3170.
* 5'-S-Methyl-5'-thioinosine => S-Methyl-5-thio-D-ribose 1-phosphate. 5'-S-Methyl-5'-thioinosine + Orthophosphate <=> Hypoxanthine + S-Methyl-5-thio-D-ribose 1-phosphate (R09668, EC 2.4.2.44). Catalysed by 5'-methylthioinosine phosphorylase: PA3004.
* S-Adenosyl-L-methionine => N-Acyl-L-homoserine lactone + 5'-Methylthioadenosine. Acyl-[acyl-carrier protein] + S-Adenosyl-L-methionine <=> Acyl-carrier protein + 5'-Methylthioadenosine + N-Acyl-L-homoserine lactone (R08940, EC 2.3.1.184). Catalysed by acyl homoserine lactone synthase: lasI (PA1432); acyl homoserine lactone synthase: rhlI (PA3476).
* 1,2-Dihydroxy-5-(methylthio)pent-1-en-3-one => 3-(Methylthio)propanoate. 1,2-Dihydroxy-5-(methylthio)pent-1-en-3-one + Oxygen <=> 3-(Methylthio)propanoate + Formate + CO (R07363, EC 1.13.11.53). Catalysed by 1,2-dihydroxy-3-keto-5-methylthiopentene dioxygenase: PA1684.
* S-Inosyl-L-homocysteine => S-Adenosyl-L-homocysteine. S-Adenosyl-L-homocysteine + H2O <=> S-Inosyl-L-homocysteine + Ammonia (R00193, EC 3.5.4.28). Catalysed by 5-methylthioadenosine/S-adenosylhomocysteine deaminase: PA3170.
* L-Homoserine => O-Acetyl-L-homoserine. Acetyl-CoA + L-Homoserine <=> CoA + O-Acetyl-L-homoserine (R01776, EC 2.3.1.31). Catalysed by homoserine O-acetyltransferase/O-succinyltransferase: metX.
* O-Acetyl-L-homoserine => L-Homocysteine. O-Acetyl-L-homoserine + Hydrogen sulfide <=> L-Homocysteine + Acetate (R01287, EC 2.5.1.49). Catalysed by O-acetylhomoserine (thiol)-lyase: metY.
* O-Acetyl-L-homoserine => L-Homocysteine. O-Acetyl-L-homoserine + Thiosulfate + Thioredoxin + H+ <=> L-Homocysteine + Sulfite + Thioredoxin disulfide + Acetate (R02026). Catalysed by O-acetylhomoserine (thiol)-lyase: metY.
* 2-Oxobutanoate <=> (S)-2-Aminobutanoate. (S)-2-Aminobutanoate + 2-Oxoglutarate <=> 2-Oxobutanoate + L-Glutamate (R10991, EC 2.6.1.42). Catalysed by branched-chain amino acid aminotransferase: ilvE (PA5013).
* (S)-2-Aminobutanoate => gamma-L-Glutamyl-L-2-aminobutyrate. ATP + L-Glutamate + (S)-2-Aminobutanoate <=> ADP + Orthophosphate + gamma-L-Glutamyl-L-2-aminobutyrate (R10993, EC 6.3.2.2). Catalysed by glutamate---cysteine ligase: gshA (PA5203).
* gamma-L-Glutamyl-L-2-aminobutyrate => Ophthalmate. ATP + gamma-L-Glutamyl-L-2-aminobutyrate + Glycine <=> ADP + Orthophosphate + Ophthalmate (R10994, EC 6.3.2.3). Catalysed by glutathione synthase: gshB (PA0407).
* O-Succinyl-L-homoserine => L-Homocysteine. O-Succinyl-L-homoserine + Hydrogen sulfide <=> L-Homocysteine + Succinate (R01288, EC 2.5.1.-). Catalysed by O-succinylhomoserine sulfhydrylase: metZ (PA3107).
* L-Cysteine <=> Pyruvate. L-Cysteine + H2O <=> Hydrogen sulfide + Pyruvate + Ammonia (R00782, EC 4.4.1.1). Catalysed by cystathionine gamma-lyase: PA0400.
* 3-Sulfino-L-alanine => 3-Sulfinylpyruvate. 3-Sulfino-L-alanine + 2-Oxoglutarate <=> 3-Sulfinylpyruvate + L-Glutamate (R02619, EC 2.6.1.1). Catalysed by aspartate aminotransferase: phhC.
* Mercaptopyruvate => Pyruvate. Mercaptopyruvate + Thioredoxin <=> Hydrogen sulfide + Pyruvate + Thioredoxin disulfide (R03105, EC 2.8.1.2). Catalysed by thiosulfate/3-mercaptopyruvate sulfurtransferase: PA1292, rhdA (PA4956).
* L-Cysteine <=> Mercaptopyruvate. L-Cysteine + 2-Oxoglutarate <=> Mercaptopyruvate + Glutamate (R00896, EC 2.6.1.1). Catalysed by aspartate aminotransferase: phhC.
* L-Cysteate <=> 3-Sulfopyruvate. L-Cysteate + 2-Oxoglutarate <=> 3-Sulfopyruvate + L-Glutamate (R02433, EC 2.6.1.1). Catalysed by aspartate aminotransferase: phhC.
* L-Cystine => Thiocysteine. L-Cystine + H2O <=> Pyruvate + Ammonia + Thiocysteine (R02408, EC 4.4.1.1). Catalysed by cystathionine gamma-lyase: PA0400.
* L-Serine => Dehydroalanine. L-Serine <=> Dehydroalanine + H2O (R00590, EC 4.3.1.17). Catalysed by L-serine dehydratase: sdaA (PA2443), sdaB (PA5379).
* O-Phospho-L-serine <=> 3-Phosphonooxypyruvate. O-Phospho-L-serine + 2-Oxoglutarate <=> 3-Phosphonooxypyruvate + L-Glutamate (R04173, EC 2.6.1.52). Catalysed by phosphoserine aminotransferase: serC (PA3167).
* 3-Phosphonooxypyruvate <=> 3-Phospho-D-glycerate. 3-Phospho-D-glycerate + NAD+ <=> 3-Phosphonooxypyruvate + NADH + H+ (R01513, EC 1.1.1.95). Catalysed by D-3-phosphoglycerate dehydrogenase / 2-oxoglutarate reductase: serA (PA0316).
* O-Phospho-L-serine => L-Cysteine. O-Phospho-L-serine + Hydrogen sulfide <=> L-Cysteine + Orthophosphate (R07274, EC 2.5.1.47). Catalysed by cysteine synthase: PA1061, PA2104, cysK.
* 1-Aminocyclopropane-1-carboxylate => 2-Oxobutanoate. 1-Aminocyclopropane-1-carboxylate + H2O <=> 2-Oxobutanoate + Ammonia (R00997, EC 3.5.99.7). Catalysed by 1-aminocyclopropane-1-carboxylate deaminase: PA3089a.
* O-Acetyl-L-serine => S-Sulfo-L-cysteine. O-Acetyl-L-serine + Thiosulfate <=> S-Sulfo-L-cysteine + Acetate (R03132, EC 2.5.1.144). Catalysed by S-sulfo-L-cysteine synthase (O-acetyl-L-serine-dependent): cysM (PA0932).
* L-Methionine S-oxide => L-Methionine. L-Methionine + Thioredoxin disulfide + H2O <=> L-Methionine S-oxide + Thioredoxin (R02025, EC 1.8.4.14). Catalysed by L-methionine (R)-S-oxide reductase: PA2822.

Modules complete in this genome
* Cysteine biosynthesis, serine => cysteine (M00021)
* Methionine salvage pathway (M00034)
* Cysteine biosynthesis, homocysteine + serine => cysteine (M00338)
